One subsystem of GCF_020709385.1 (pascalaldo/bigg_models_data), a genome-scale metabolic model of an organism or community that the file does not name: 8 reactions and 4 genes.
The model file names no subsystems; reactions are grouped by the subsystem or pathway that their identifiers have in BiGG, VMH, KEGG or MetaCyc, so a group may be only a fragment of its pathway.

- DGDP + H+ + Phosphoenolpyruvate -> DGTP + Pyruvate in the cytosol. DGTP:pyruvate 2-O-phosphotransferase, cytosol (EC 2.7.1.40), encoded by CLOINNGCF_020709385_07010.
- ATP + Reduced FMN -> DATP + FMN C17H19N4O9P + H2O in the cytosol. ANTDR, encoded by CLOINNGCF_020709385_03235.
- Allantoate + H2O <-> (-)-Ureidoglycolate + Urea in the cytosol. ATAH_1, no gene assigned.
- ATP + GTP + 6 H+ -> AMP + PppGpp in the cytosol. GDPDPKE, encoded by CLOINNGCF_020709385_04955.
- H2O + PppGpp -> GTP + 7 H+ + Diphosphate in the cytosol. PPGPPDPE, encoded by CLOINNGCF_020709385_04955.
- ATP + IDP <-> ADP + ITP in the cytosol. Nucleoside diphosphate kinase  ATPIDP (EC 2.7.4.6), encoded by CLOINNGCF_020709385_06820.
- Reduced FMN + GTP -> DGTP + FMN C17H19N4O9P + H2O in the cytosol. RNTR2_2, encoded by CLOINNGCF_020709385_03235.
- DADP + H+ + Phosphoenolpyruvate -> DATP + Pyruvate in the cytosol. DATP:pyruvate O2-phosphotransferase Purine metabolism EC:2.7.1.40, encoded by CLOINNGCF_020709385_07010.

Subsystem: Purine metabolism